Arginine and proline metabolism in an organism or community that the file does not name
Subsystem of S73_minglc_871_04-11-2021 (andreas-wagner-uzh/community-assembly-2022), a genome-scale metabolic model of an organism or community that the file does not name. It holds 13 reactions.
The model file names no subsystems; reactions are grouped by the subsystem or pathway that their identifiers have in BiGG, VMH, KEGG or MetaCyc, so a group may be only a fragment of its pathway.

1. trans-4-Hydroxy-L-proline:NAD+ 5-oxidoreductase (R03291)
   NADH + H+ + 3-Hydroxy-L-1-pyrroline-5-carboxylate => NAD + trans-4-Hydroxy-L-proline  (cytosol)

2. L-Ornithine:2-oxo-acid aminotransferase (R00667)
   2-Oxoglutarate + Ornithine <=> L-Glutamate + glu5sa  (cytosol)

3. L-Glutamate 5-semialdehyde:NAD+ oxidoreductase (R00245)
   H2O + NAD + glu5sa <=> NADH + L-Glutamate + H+  (cytosol)

4. N-(omega)-Hydroxyarginine,NADPH:oxygen oxidoreductase(nitric-oxide-forming) (R00111)
   NADPH + 2 O2 + H+ + 2 N-(omega)-Hydroxyarginine => 2 H2O + NADP + 2 citr-L + 2 no  (cytosol)

5. L-Arginine,NADPH:oxygen oxidoreductase (nitric-oxide-forming) (R00557)
   3 NADPH + 4 O2 + 2 L-Arginine + 3 H+ <=> 4 H2O + 3 NADP + 2 citr-L + 2 no  (cytosol)

6. Creatinine amidohydrolase (R01884)
   H2O + Creatinine <=> Creatine  (cytosol)

7. Acetyl-CoA:alkane-alpha,omega-diamine N-acetyltransferase (R01154)
   Acetyl-CoA + Putrescine => CoA + N-Acetylputrescine  (cytosol)

8. L-Ornithine ammonia-lyase(cyclizing) (R00671)
   Ornithine <=> NH3 + L-Proline  (cytosol)

9. L-Proline:NAD+ 5-oxidoreductase (R01248)
   NAD + L-Proline <=> NADH + H+ + 1pyr5c  (cytosol)

10. 4-Guanidinobutanal:NAD+ 1-oxidoreductase (R03177)
   H2O + NAD + 4-Guanidinobutanal => NADH + H+ + 4-Guanidinobutanoate  (cytosol)

11. D-Proline:oxygen oxidoreductase (deaminating) (R02894)
   O2 + D-Proline => H2O2 + 1-Pyrroline-2-carboxylate  (cytosol)

12. rxn02326 (R03249)
   H2O + 1-Pyrroline-2-carboxylate => 2-Oxo-5-aminovalerate  (cytosol)

13. 4-acetamidobutyrate deacetylase (R01987)
   H2O + 4-Acetamidobutanoate => Acetate + 4abut  (cytosol)